E. coli iJR904 (bioasp/meneco-pp): Pentose phosphate pathway
Organism: an organism or community that the file does not name
10 reactions.
The model file names no subsystems; reactions are grouped by the subsystem or pathway that their identifiers have in BiGG, VMH, KEGG or MetaCyc, so a group may be only a fragment of its pathway.

1. Glucose 6-phosphate dehydrogenase, EC 1.1.1.363, 1.1.1.49
   D-Glucose 6-phosphate + NADP+ ⇌ H+ + NADPH + 6-phospho-D-glucono-1,5-lactone  (cytosol)

2. 6-phosphogluconolactonase, EC 3.1.1.31
   6-phospho-D-glucono-1,5-lactone + H2O → H+ + 6-Phospho-D-gluconate  (cytosol)

3. 6-phosphogluconate dehydratase, EC 4.2.1.12
   6-Phospho-D-gluconate → 2-Dehydro-3-deoxy-D-gluconate 6-phosphate + H2O  (cytosol)

4. 2-dehydro-3-deoxy-phosphogluconate aldolase, EC 4.1.2.14, 4.1.2.55
   2-Dehydro-3-deoxy-D-gluconate 6-phosphate → Pyruvate + Glyceraldehyde 3-phosphate  (cytosol)

5. Transaldolase, EC 2.2.1.2
   Glyceraldehyde 3-phosphate + Sedoheptulose 7-phosphate ⇌ D-Fructose 6-phosphate + D-Erythrose 4-phosphate  (cytosol)

6. Transketolase, EC 2.2.1.1
   D-Erythrose 4-phosphate + xu5p-D ⇌ D-Fructose 6-phosphate + Glyceraldehyde 3-phosphate  (cytosol)

7. Transketolase, EC 2.2.1.1
   Alpha-D-Ribose 5-phosphate + xu5p-D ⇌ Sedoheptulose 7-phosphate + Glyceraldehyde 3-phosphate  (cytosol)

8. Phosphogluconate dehydrogenase, EC 1.1.1.351, 1.1.1.44
   6-Phospho-D-gluconate + NADP+ → CO2 + NADPH + ru5p-D  (cytosol)

9. Ribulose 5-phosphate 3-epimerase, EC 5.1.3.1
   ru5p-D ⇌ xu5p-D  (cytosol)

10. Ribose-5-phosphate isomerase, EC 5.3.1.6
   Alpha-D-Ribose 5-phosphate ⇌ ru5p-D  (cytosol)